One subsystem of Model Exported from COBRA Toolbox (hongzhonglu/yeast_GEM_multi_omics_analysis), a genome-scale metabolic model of Saccharomyces cerevisiae S288C: 6 reactions and 2 genes.

reaction | equation | compartment | EC | gene rule | PMID
arabinose reductase | H+ + L-arabinose + NADPH -> L-arabinitol + NADP(+) | cytoplasm | - | GRE3 [YHR104W] | -
L-arabinitol:NAD+ 4-oxidoreductase (L-xylulose-forming) | L-arabinitol + NAD -> H+ + NADH + L-xylulose | cytoplasm | - | - | -
Xylitol:NADP+ 4-oxidoreductase (L-xylulose-forming) | H+ + NADPH + L-xylulose <-> NADP(+) + xylitol | cytoplasm | - | - | -
xylose reductase | D-xylose + H+ + NADPH -> NADP(+) + xylitol | cytoplasm | - | GRE3 [YHR104W] | -
D-arabinitol:NAT 4-oxidoreductase | NAD + D-arabinitol -> D-xylulose + H+ + NADH | cytoplasm | - | - | -
xylulokinase | ATP + D-xylulose -> ADP + D-xylulose 5-phosphate + H+ | cytoplasm | - | XKS1 [YGR194C] | -

Subsystem: Pentose and glucuronate interconversions